Reactions with no subsystem in Ralstonia pseudosolanacearum GMI1000 (part 1 of 4)
Subsystem of Draft network from paer, a genome-scale metabolic model of Ralstonia pseudosolanacearum GMI1000. It holds 711 reactions and 509 genes.

- 2-Phospho-D-glycerate <-> H2O + Phosphoenolpyruvate in the cytosol. 2-Phospho-D-glucerate hydro-lyase, encoded by RSc1129.
- UDP-N-acetyl-D-glucosamine + Phosphoenolpyruvate <-> Orthophosphate + UDP-N-acetyl-3-(1-carboxyvinyl)-D-glucosamine in the cytosol. Phosphoenolpyruvate:UDP-N-acetyl-D-glucosamine1-carboxyvinyl-transferase, encoded by RSc2953.
- NADPH + UDP-N-acetyl-3-(1-carboxyvinyl)-D-glucosamine + H+ -> NADP+ + UDP-N-acetylmuramate in the cytosol. UDP-N-acetylmuramate:NADP+ oxidoreductase (R), encoded by RSc2550.
- L-Alanine + ATP + UDP-N-acetylmuramate -> ADP + Orthophosphate + H+ + UDP-N-acetylmuramoyl-L-alanine in the cytosol. UDP-N-acetylmuramate:L-alanine ligase (ADP-forming), encoded by RSc2843.
- UDP-N-acetylmuramoyl-L-alanine + ATP + D-Glutamate -> UDP-N-acetylmuramoyl-L-alanyl-D-glutamate + H+ + ADP + Orthophosphate in the cytosol. UDP-N-acetylmuramoyl-L-alanine:D-glutamate ligase(ADP-forming), encoded by RSc2846.
- UDP-N-acetylmuramoyl-L-alanyl-D-glutamate + ATP + meso-2,6-Diaminoheptanedioate -> ADP + Orthophosphate + H+ + UDP-N-acetylmuramoyl-L-alanyl-D-gamma-glutamyl-meso-2,6-diaminopimelate in the cytosol. UDP-N-acetylmuramoyl-L-alanyl-D-glutamate:meso-2,6-diaminoheptanedioate ligase (ADP-forming), encoded by RSc2849.
- D-Alanyl-D-alanine + UDP-N-acetylmuramoyl-L-alanyl-D-gamma-glutamyl-meso-2,6-diaminopimelate + ATP -> ADP + UDP-N-acetylmuramoyl-L-alanyl-D-glutamyl-6-carboxy-L-lysyl-D-alanyl-D-alanine + Orthophosphate + H+ in the cytosol. UDP-N-acetylmuramoyl-L-alanyl-D-glutamyl-meso-2,6-diaminoheptanedioate:D-alanyl-D-alanine ligase(ADP-forming), encoded by RSc2848.
- Undecaprenyl phosphate + UDP-N-acetylmuramoyl-L-alanyl-D-glutamyl-6-carboxy-L-lysyl-D-alanyl-D-alanine <-> UMP + Undecaprenyl-diphospho-N-acetylmuramoyl-L-alanyl-D-glutamyl-meso-2,6-diaminopimeloyl-D-alanyl-D-alanine in the cytosol. UDPMurAc(oyl-L-Ala-D-gamma-Glu-L-Lys-D-Ala-D-Ala):undecaprenyl-phosphate phospho-N-acetylmuramoyl-pentapeptide-transferase, encoded by RSc2847.
- ATP + UMP <-> UDP + ADP in the cytosol. ATP:nucleoside-phosphate phosphotransferase, encoded by (RSc1406) or (RSc0908).
- Undecaprenyl phosphate + UDPMurAc(oyl-L-Ala-D-gamma-Glu-L-Lys-D-Ala-D-Ala) <-> UMP + MurAc(oyl-L-Ala-D-gamma-Glu-L-Lys-D-Ala-D-Ala)-diphospho-undecaprenol in the cytosol. UDPMurAc(oyl-L-Ala-D-gamma-Glu-L-Lys-D-Ala-D-Ala):undecaprenyl-phosphate phospho-N-acetylmuramoyl-pentapeptide-transferase, encoded by RSc2847.
- UDP-N-acetylmuramoyl-L-alanyl-D-glutamyl-L-lysyl-D-alanyl-D-alanine + Undecaprenyl phosphate <-> UMP + Undecaprenyl-diphospho-N-acetylmuramoyl-L-alanyl-D-glutamyl-L-lysyl-D-alanyl-D-alanine in the cytosol. UDPMurAc(oyl-L-Ala-D-gamma-Glu-L-Lys-D-Ala-D-Ala):undecaprenyl-phosphate phospho-N-acetylmuramoyl-pentapeptide-transferase, encoded by RSc2847.
- H2O + UMP -> Orthophosphate + Uridine in the cytosol. Uridine 5'-monophosphate phosphohydrolase, encoded by RSc1204.
- UMP + Pyrophosphate <-> 5-Phospho-alpha-D-ribose 1-diphosphate + Uracil in the cytosol. UMP:pyrophosphate phosphoribosyltransferase, encoded by (RSc0677) or (RSc2188).
- Pyrophosphate + 1-(5'-Phosphoribosyl)-5-amino-4-imidazolecarboxamide <-> 5-Amino-4-imidazolecarboxyamide + 5-Phospho-alpha-D-ribose 1-diphosphate in the cytosol. 1-(5'-Phosphoribosyl)-5-amino-4-imidazolecarboxamide:pyrophosphatephosphoribosyltransferase, encoded by RSc0417.
- 2 H+ + 5-Phospho-alpha-D-ribose 1-diphosphate + Pyridine-2,3-dicarboxylate -> Pyrophosphate + CO2 + Nicotinate D-ribonucleotide in the cytosol. Nicotinate-nucleotide:pyrophosphate phosphoribosyltransferase(carboxylating) (R), encoded by RSc2448.
- Nicotinate D-ribonucleotide + Pyrophosphate <-> 5-Phospho-alpha-D-ribose 1-diphosphate + Nicotinate + H+ in the cytosol. Nicotinate D-ribonucleotide:pyrophosphate phosphoribosyltransferase, encoded by RSc1031.
- IMP + Pyrophosphate <-> 5-Phospho-alpha-D-ribose 1-diphosphate + Hypoxanthine in the cytosol. IMP:pyrophosphate phosphoribosyltransferase, encoded by RSc2812.
- Pyrophosphate + AMP <-> 5-Phospho-alpha-D-ribose 1-diphosphate + Adenine in the cytosol. AMP:pyrophosphate phosphoribosyltransferase, encoded by RSc0417.
- GMP + Pyrophosphate <-> Guanine + 5-Phospho-alpha-D-ribose 1-diphosphate in the cytosol. GMP:pyrophosphate phosphoribosyltransferase, encoded by RSc2812.
- Orotidine 5'-phosphate + Pyrophosphate <-> Orotate + 5-Phospho-alpha-D-ribose 1-diphosphate in the cytosol. Orotidine-5'-phosphate:pyrophosphate phosphoribosyltransferase, encoded by RSc0139.
- Pyrophosphate + Xanthosine 5'-phosphate <-> Xanthine + 5-Phospho-alpha-D-ribose 1-diphosphate in the cytosol. XMP:pyrophosphate phosphoribosyltransferase, encoded by RSc2812.
- N-(5-Phospho-D-ribosyl)anthranilate + Pyrophosphate <-> Anthranilate + 5-Phospho-alpha-D-ribose 1-diphosphate in the cytosol. N-(5-Phospho-D-ribosyl)anthranilate:pyrophosphatephosphoribosyl-transferase, encoded by RSc2884.
- Anthranilate + H+ + 3-oxodecanoyl-ACP -> H2O + acyl carrier protein + CO2 + 2-heptyl-4-quinolone in the cytosol. HHQ synthesis, encoded by (RSp0037) or (no_ortholog) or (no_ortholog) or (no_ortholog).
- acyl carrier protein + Malonyl-CoA <-> CoA + Malonyl-[acyl-carrier protein] in the cytosol. MCOATA, encoded by RSc1051.
- Malonyl-[acyl-carrier protein] + cis-9-hexadecenoyl-acp + H+ -> cis-3-oxo-oxadec-11-enoyl-ACP + CO2 + acyl carrier protein in the cytosol. cis-9-hexadecenoyl-[acyl-carrier protein]:malonyl-[acyl-carrier-protein] C-acyltransferase, encoded by RSp0357.
- acyl carrier protein + Acetyl-CoA -> CoA + Acetyl-ACP in the cytosol. ACOATA, encoded by (RSc1050) or (RSp0357) or (no_ortholog) or (no_ortholog) or (no_ortholog) or (RSc1054) or (no_ortholog).
- Acetyl-ACP + Malonyl-[acyl-carrier protein] + H+ -> CO2 + Acetoacetyl-ACP + acyl carrier protein in the cytosol. Acyl-[acyl-carrier-protein]:malonyl-[acyl-carrier-protein] C-acyltransferase (decarboxylating), encoded by (RSc1050) or (RSp0194) or (no_ortholog).
- NADPH + H+ + Acetoacetyl-ACP -> NADP+ + (R)-3-Hydroxybutanoyl-[acyl-carrier protein] in the cytosol. (3R)-3-Hydroxybutanoyl-[acyl-carrier protein]:NADP+ oxidoreductase, encoded by (RSc1052) or (no_ortholog) or (RSc0536).
- (R)-3-Hydroxybutanoyl-[acyl-carrier protein] -> But-2-enoyl-[acyl-carrier protein] + H2O in the cytosol. (3R)-3-Hydroxybutanoyl-[acyl-carrier-protein] hydro-lyase, encoded by (RSc1415) or (no_ortholog).
- H+ + But-2-enoyl-[acyl-carrier protein] + NADH -> Butyryl-[acyl-carrier protein] + NAD+ in the cytosol. Butyryl-[acyl-carrier protein]:malonyl-CoA C-acyltransferase(decarboxylating, oxoacyl- and enoyl-reducing and thioester-hydrolysing), encoded by RSc1172.
- Butyryl-[acyl-carrier protein] + S-Adenosyl-L-methionine -> N-Butyryl-L-homoserine lactone + acyl carrier protein + H+ + 5'-Methylthioadenosine in the cytosol. N-butyryl-L-homoserine lactone synthase, encoded by RSp0779.
- H2O + N-Butyryl-L-homoserine lactone -> Butanoate + homoserine lactone + H+ in the cytosol. C4-homoserine lactone acylase, encoded by RSc2547.
- H2O + homoserine lactone -> L-Homoserine in the cytosol. homoserine lactonase, no gene assigned.
- Succinyl-CoA + L-Homoserine -> CoA + O-Succinyl-L-homoserine in the cytosol. Succinyl-CoA:L-homoserine O-succinyltransferase, encoded by RSc0027.
- L-Homoserine + ATP -> ADP + O-Phospho-L-homoserine + H+ in the cytosol. ATP:L-homoserine O-phosphotransferase, encoded by (no_ortholog) or (RSc2233).
- O-Phospho-L-homoserine + H2O -> Orthophosphate + L-Threonine in the cytosol. O-Phospho-L-homoserine phospho-lyase (adding water), encoded by RSc1328.
- ATP + tRNA(Thr) + L-Threonine -> L-Threonyl-tRNA(Thr) + Pyrophosphate + AMP in the cytosol. Threonyl-tRNA synthetase, encoded by RSc1577.
- 402 L-Valyl-tRNA(Val) + 54 L-Tryptophanyl-tRNA(Trp) + 488 L-Alanyl-tRNA(Ala) + 241 L-Threonyl-tRNA(Thr) + 229 L-Aspartyl-tRNA(Asp) + 131 L-Tyrosyl-tRNA(Tyr) + 205 L-Seryl-tRNA(Ser) + 210 L-Prolyl-tRNA(Pro) + 87 L-Cysteinyl-tRNA(Cys) + 132 L-Methionyl-tRNA (Met) + 10162 GTP + 90 L-Histidyl-tRNA(His) + 229 L-Asparaginyl-tRNA(Asn) + 281 L-Arginyl-tRNA(Arg) + 14 N-formyl-L-Methionyl-tRNA (fMet) + 250 L-Glutaminyl-tRNA(Gln) + 582 Glycyl-tRNA(Gly) + 250 L-Glutamyl-tRNA(Glu) + 276 L-Isoleucyl-tRNA(Ile) + 428 L-Leucyl-tRNA(Leu) + 176 L-Phenylalanyl-tRNA(Phe) + 10162 H2O + 326 L-Lysyl-tRNA (Lys) -> 54 tRNA(Trp) + 488 tRNA(Ala) + 241 tRNA(Thr) + 205 tRNA(Ser) + 14 Formate + 210 tRNA(Pro) + 276 tRNA(Ile) + 90 tRNA(His) + 582 tRNA(Gly) + 176 tRNA(Phe) + 402 tRNA(Val) + 10162 Orthophosphate + 131 tRNA(Tyr) + 15243 H+ + 132 tRNA(Met) + 281 tRNA(Arg) + 229 tRNA(Asn) + 229 tRNA(Asp) + 250 tRNA (Gln) + 14 tRNA (fMet) + 87 tRNA(Cys) + 10162 GDP + 428 tRNA(Leu) + Protein (ECO) + 326 tRNA(Lys) + 250 tRNA (Glu) in the cytosol. Protein synthesis  (ECO), no gene assigned.
- NAD+ + Formate -> NADH + CO2 in the cytosol. Formate:NAD+ oxidoreductase, encoded by RSc2370 and RSc2373 and RSc2372.
- ATP + tRNA (Glu) + L-Glutamate -> AMP + Pyrophosphate + L-Glutamyl-tRNA(Glu) in the cytosol. Glutamyl-tRNA synthetase, encoded by (RSc2210) or (RSc1179).
- L-Glutamyl-tRNA(Glu) + NADPH + H+ -> NADP+ + (S)-4-Amino-5-oxopentanoate + tRNA (Glu) in the cytosol. glutamyl-tRNA reductase, encoded by RSc2900.
- (S)-4-Amino-5-oxopentanoate -> 5-Aminolevulinate in the cytosol. (S)-4-Amino-5-oxopentanoate 4,5-aminomutase (R), encoded by RSc0666.
- 2 5-Aminolevulinate -> 2 H2O + H+ + Porphobilinogen in the cytosol. 5-Aminolevulinate hydro-lyase(adding 5-aminolevulinate andcyclizing), encoded by RSc2989.
- H2O + 4 Porphobilinogen -> Hydroxymethylbilane + 4 NH4+ in the cytosol. Porphobilinogen ammonia-lyase (polymerizing), encoded by RSc2357.
- tRNA(Ala) + L-Alanine + ATP <-> AMP + Pyrophosphate + L-Alanyl-tRNA(Ala) in the cytosol. Alanyl-tRNA synthetase, encoded by RSc0797.
- L-Alanyl-tRNA(Ala) + Pseudomonas LPS core precursor 6 + KDO2-lipidA -> tRNA(Ala) + Pseudomonas LPS core precursor 7 + KDO2-lipidA in the cytosol. Pseudomonas LPS alanine transferase, no gene assigned.
- UDPglucose + Pseudomonas LPS core precursor 7 + KDO2-lipidA -> Pseudomonas LPS core precursor 8 + KDO2-lipidA + UDP + H+ in the cytosol. Pseudomonas LPS beta-D-glucose 1,3-transferase, no gene assigned.
- UDPglucose + Pseudomonas LPS core precursor 8 + KDO2-lipidA -> H+ + Pseudomonas LPS core precursor 9 + KDO2-lipidA + UDP in the cytosol. Pseudomonas LPS glucose 1,6-transferase, no gene assigned.
- Pseudomonas LPS core precursor 9 + KDO2-lipidA + dTDP-6-deoxy-L-mannose -> Pseudomonas aeruginosa LPS - glycoform2 + H+ + dTDP in the cytosol. Pseudomonas aerugionosa LPS L-Rhamnose 1,3-transferase, encoded by RSp0288.
- ATP + dTMP <-> dTDP + ADP in the cytosol. ATP:dTMP phosphotransferase, encoded by RSc1784.
- ATP + dTDP <-> ADP + dTTP in the cytosol. ATP:nucleoside-diphosphate phosphatransferase, encoded by RSc1211.
- dTTP + H+ + D-Glucose 1-phosphate <-> dTDPglucose + Pyrophosphate in the cytosol. dTTP:alpha-D-glucose-1-phosphate thymidylyltransferase, encoded by RSc0684.
- dTDPglucose -> 4,6-Dideoxy-4-oxo-dTDP-D-glucose + H2O in the cytosol. dTDPglucose >=< 4,6-Dideoxy-4-oxo-dTDP-D-glucose + H2O, encoded by RSc0682.
- 4,6-Dideoxy-4-oxo-dTDP-D-glucose <-> dTDP-4-dehydro-6-deoxy-L-mannose in the cytosol. 4,6-Dideoxy-4-oxo-dTDP-D-glucose >=<dTDP-4-dehydro-6-deoxy-L-mannose, encoded by RSc0685.
- NADP+ + dTDP-6-deoxy-L-mannose <-> H+ + NADPH + dTDP-4-dehydro-6-deoxy-L-mannose in the cytosol. dTDP-6-deoxy-L-mannose:NADP+ 4-oxidoreductase, encoded by RSc0683.
- L-rhamnosyl-3-hydroxydecanoyl-3-hydroxydecanoate + dTDP-4-dehydro-6-deoxy-L-mannose + H+ -> dTDP + L-rhamnosyl-Lrhamnosyl-3-hydroxydecanoyl-3-hydroxydecanoate in the cytosol. rhamnosyltransferase 2, encoded by RSc0687.
- 50000 5-Methyltetrahydrofolate [cytosol] + 27600 Peptidoglycan subunit of Escherichia coli [cytosol] + 1000 Protein (ECO) [cytosol] + 3 Succinyl-CoA [cytosol] + 126000 CTP [cytosol] + 43 phosphatidylserine (PAO1) [cytosol] + 104 cardiolipin PAO1 [cytosol] + 203000 GTP [cytosol] + 10 FAD [cytosol] + 386 phosphatidylglycerol (PAO1) [cytosol] + 154000 Glycogen [cytosol] + 6 CoA [cytosol] + 35000 Putrescine [cytosol] + 1596 phosphatidylethanolamine PAO1 [cytosol] + 130 NADP+ [cytosol] + 24700 dTTP [cytosol] + 25400 dCTP [cytosol] + 450 H+ [cytosol] + 400 NADPH [cytosol] + 50 NADH [cytosol] + 3000 UDPglucose [cytosol] + 136000 UTP [cytosol] + 2150 NAD+ [cytosol] + 171000 ATP [cytosol] + 50 Acetyl-CoA [cytosol] + 8669 Pseudomonas aeruginosa LPS - common antigen [extra_organism] + 1000 AMP [cytosol] + 24700 dATP [cytosol] + 35000 Spermidine [cytosol] + 25400 dGTP [cytosol] -> 1000000 Biomass [cytosol] + 2000 Orthophosphate [cytosol] + 730200 Pyrophosphate [cytosol]. Biomass imo-recon anaerobic, no gene assigned. Closed in the default model.
- 130 NADP+ [cytosol] + 400 NADPH [cytosol] + 171000 ATP [cytosol] + 1596 phosphatidylethanolamine PAO1 [cytosol] + 50 NADH [cytosol] + 2150 NAD+ [cytosol] + 35000 Spermidine [cytosol] + 25400 dGTP [cytosol] + 25400 dCTP [cytosol] + 24700 dTTP [cytosol] + 50 Acetyl-CoA [cytosol] + 3000 UDPglucose [cytosol] + 136000 UTP [cytosol] + 450 H+ [cytosol] + Heme [cytosol] + 1000 AMP [cytosol] + 10 FAD [cytosol] + 6 CoA [cytosol] + 24700 dATP [cytosol] + 35000 Putrescine [cytosol] + 27600 Peptidoglycan subunit of Escherichia coli [cytosol] + 386 phosphatidylglycerol (PAO1) [cytosol] + 43 phosphatidylserine (PAO1) [cytosol] + 50000 5-Methyltetrahydrofolate [cytosol] + 126000 CTP [cytosol] + 8669 Pseudomonas aeruginosa LPS - common antigen [extra_organism] + 154000 Glycogen [cytosol] + 1000 Protein (ECO) [cytosol] + 203000 GTP [cytosol] + 104 cardiolipin PAO1 [cytosol] + 3 Succinyl-CoA [cytosol] -> 1000000 Biomass [cytosol] + 730200 Pyrophosphate [cytosol] + 2000 Orthophosphate [cytosol]. Biomass imo-recon, no gene assigned.
- L-Arginine + ATP + tRNA(Arg) -> Pyrophosphate + AMP + L-Arginyl-tRNA(Arg) in the cytosol. Arginyl-tRNA synthetase, encoded by RSc0287.
- tRNA(Asp) + ATP + L-Aspartate -> L-Aspartyl-tRNA(Asp) + AMP + Pyrophosphate in the cytosol. Aspartyl-tRNA synthetase, encoded by RSc0466.
- tRNA(Cys) + ATP + L-Cysteine -> L-Cysteinyl-tRNA(Cys) + Pyrophosphate + AMP in the cytosol. Cysteinyl-tRNA synthetase, encoded by RSc1167.
- Glycine + tRNA(Gly) + ATP -> AMP + Glycyl-tRNA(Gly) + Pyrophosphate in the cytosol. Glycyl-tRNA synthetase, encoded by RSc0526 and RSc0524.
- tRNA(His) + ATP + L-Histidine -> L-Histidyl-tRNA(His) + Pyrophosphate + AMP in the cytosol. Histidyl-tRNA synthetase, encoded by RSc1216.
- ATP + tRNA(Ile) + L-Isoleucine -> AMP + L-Isoleucyl-tRNA(Ile) + Pyrophosphate in the cytosol. Isoleucyl-tRNA synthetase, encoded by RSc2458.
- tRNA(Leu) + L-Leucine + ATP -> L-Leucyl-tRNA(Leu) + AMP + Pyrophosphate in the cytosol. Leucyl-tRNA synthetase, encoded by RSc2744.
- tRNA(Lys) + L-Lysine + ATP -> AMP + L-Lysyl-tRNA (Lys) + Pyrophosphate in the cytosol. Lysyl-tRNA synthetase, encoded by RSc1028.
- L-Methionine + tRNA(Met) + ATP -> AMP + L-Methionyl-tRNA (Met) + Pyrophosphate in the cytosol. Methionyl-tRNA synthetase, encoded by RSc2381.
- tRNA(Phe) + ATP + L-Phenylalanine -> AMP + L-Phenylalanyl-tRNA(Phe) + Pyrophosphate in the cytosol. Phenylalanyl-tRNA synthetase, encoded by RSc1581 and RSc1582.
- ATP + L-Proline + tRNA(Pro) -> AMP + L-Prolyl-tRNA(Pro) + Pyrophosphate in the cytosol. Prolyl-tRNA synthetase, encoded by RSc2816.
- ATP + L-Serine + tRNA(Ser) -> Pyrophosphate + AMP + L-Seryl-tRNA(Ser) in the cytosol. Seryl-tRNA synthetase, encoded by RSc2337.
- tRNA(Tyr) + L-Tyrosine + ATP -> AMP + L-Tyrosyl-tRNA(Tyr) + Pyrophosphate in the cytosol. Tyrosyl-tRNA synthetase, encoded by (RSc0496) or (no_ortholog).
- tRNA(Val) + L-Valine + ATP -> AMP + Pyrophosphate + L-Valyl-tRNA(Val) in the cytosol. Valyl-tRNA synthetase, encoded by RSc2236.
- L-Aspartate + tRNA(Asn) + ATP -> AMP + Pyrophosphate + L-Aspartyl-tRNA(Asn) in the cytosol. Aspartyl-tRNA synthetase (Asn), encoded by RSc0466.
- H2O + L-Glutamine + ATP + L-Aspartyl-tRNA(Asn) -> H+ + L-Asparaginyl-tRNA(Asn) + L-Glutamate + ADP + Orthophosphate in the cytosol. asparaginyl-tRNA synthase (glutamine-hydrolysing), encoded by RSc0058 and RSc0057 and RSc0054.
- L-Isoleucine + 2-Oxoglutarate <-> L-Glutamate + (S)-3-Methyl-2-oxopentanoate in the cytosol. L-Isoleucine:2-oxoglutarate aminotransferase, encoded by RSc0567.
- H2O + L-Glutamate + NADP+ <-> H+ + NH4+ + NADPH + 2-Oxoglutarate in the cytosol. glutamate dehydrogenase (NADP), encoded by RSc0480.
- 2,5-Dioxopentanoate + H2O + NADP+ <-> 3 H+ + 2-Oxoglutarate + NADPH in the cytosol. 2,5-Dioxopentanoate:NADP+ 5-oxidoreductase, no gene assigned.
- H+ + 2-Oxoglutarate + L-2-Aminoadipate -> L-Glutamate + 2-Oxoadipate in the cytosol. L-2-Aminoadipate:2-oxoglutarate aminotransferase, no gene assigned.
- L-Glutamate <-> D-Glutamate in the cytosol. L-Glutamate racemase, encoded by RSc1956.
- 2-Oxoglutarate + L-Alanine <-> Pyruvate + L-Glutamate in the cytosol. L-Alanine:2-oxoglutarate aminotransferase, encoded by RSc1326.
- Pyruvate + ATP + H2O -> Orthophosphate + Phosphoenolpyruvate + AMP + 2 H+ in the cytosol. ATP:pyruvate,water phosphotransferase, encoded by RSc1421.
- Phosphoenolpyruvate + H+ + ADP -> Pyruvate + ATP in the cytosol. ATP:pyruvate O2-phosphotransferase (R), encoded by (RSp1448) or (RSc0572).
- Pyruvate + NAD+ + CoA -> NADH + Acetyl-CoA + CO2 in the cytosol. Pyruvate:NAD+ 2-oxidoreductase (CoA-acetylating), encoded by (RSc1271 and RSc1600 and RSc1601) or (no_ortholog).
- 2 Acetyl-CoA <-> Acetoacetyl-CoA + CoA in the cytosol. Acetyl-CoA:acetyl-CoA C-acetyltransferase, encoded by (no_ortholog) or (no_ortholog) or (no_ortholog) or (no_ortholog) or (RSc1761) or (RSc1632) or (no_ortholog) or (no_ortholog) or (RSc0276).
- Succinyl-CoA + Acetoacetate <-> Succinate + Acetoacetyl-CoA in the cytosol. Succinyl-CoA:3-oxo-acid CoA-transferase, encoded by RSc1570 and RSc1571.
- (2S,3R)-3-Hydroxybutane-1,2,3-tricarboxylate <-> Succinate + Pyruvate in the cytosol. (2S,3R)-3-Hydroxybutane-1,2,3-tricarboxylate pyruvate-lyase, encoded by RSc2000.
- Pyruvate + 2-Oxobutanoate + H+ -> CO2 + (S)-2-Aceto-2-hydroxybutanoate in the cytosol. 2-aceto-2-hydroxybutanoate synthesis, encoded by (RSc1353) or (no_ortholog) or (no_ortholog) or (no_ortholog) or (no_ortholog) or (no_ortholog) or (no_ortholog) or (no_ortholog) or (RSc2076 and RSc2077).
- (S)-2-Aceto-2-hydroxybutanoate + NADPH + H+ -> (R)-2,3-Dihydroxy-3-methylpentanoate + NADP+ in the cytosol. ketol-acid reductoisomerase (2-Aceto-2-hydroxybutanoate), encoded by RSc2075.
- (R)-2,3-Dihydroxy-3-methylpentanoate -> H2O + (S)-3-Methyl-2-oxopentanoate in the cytosol. Dihydroxy-acid dehydratase (2,3-dihydroxy-3-methylpentanoate), encoded by RSc2412.
- D-Glyceraldehyde 3-phosphate + H+ + Pyruvate -> CO2 + 1-Deoxy-D-xylulose 5-phosphate in the cytosol. 1-Deoxy-D-xylulose-5-phosphate pyruvate-lyase (carboxylating), encoded by RSc2221.
- H+ + 1-Deoxy-D-xylulose 5-phosphate + NADPH -> NADP+ + 2-C-Methyl-D-erythritol 4-phosphate in the cytosol. 1-Deoxy-D-xylulose-5-phosphate isomeroreductase (R), encoded by RSc1410.
- H+ + 2-C-Methyl-D-erythritol 4-phosphate + CTP -> 4-(Cytidine 5'-diphospho)-2-C-methyl-D-erythritol + Pyrophosphate in the cytosol. CTP: 2-C-Methyl-D-erythritol 4-phosphate cytidylyltransferase, encoded by RSc1643.
- 4-(Cytidine 5'-diphospho)-2-C-methyl-D-erythritol + ATP -> ADP + H+ + 2-Phospho-4-(cytidine 5'-diphospho)-2-C-methyl-D-erythritol in the cytosol. ATP: 4-(Cytidine 5'-diphospho)-2-C-methyl-D-erythritol2-phosphotransferase, encoded by RSc0396.
- 2-Phospho-4-(cytidine 5'-diphospho)-2-C-methyl-D-erythritol -> 2-C-Methyl-D-erythritol 2,4-cyclodiphosphate + CMP in the cytosol. 2-Phospho-4-(cytidine 5'-diphospho)-2-C-methyl-D-erythritolCMP-lyase (cyclizing), encoded by RSc1644.
- 2-C-Methyl-D-erythritol 2,4-cyclodiphosphate + H+ -> 1-Hydroxy-2-methyl-2-butenyl 4-diphosphate + H2O in the cytosol. 2-C-Methyl-D-erythritol 2,4-cyclodiphosphate + 2 H+ >=<1-Hydroxy-2-methyl-2-butenyl 4-diphosphate + H2O, encoded by RSc1215.
- NADH + 1-Hydroxy-2-methyl-2-butenyl 4-diphosphate + H+ <-> H2O + NAD+ + Isopentenyl diphosphate in the cytosol. 1-Hydroxy-2-methyl-2-butenyl 4-diphosphate + 2 H+ >=<Isopentenyl diphosphate + H2O, encoded by RSc2442.
- trans,trans-Farnesyl diphosphate + 5 Isopentenyl diphosphate -> 5 Pyrophosphate + all-trans-Octaprenyl diphosphate in the cytosol. Octaprenyl pyrophosphate synthase, encoded by RSc2823.
- 4-Hydroxybenzoate + all-trans-Octaprenyl diphosphate -> 3-Octaprenyl-4-hydroxybenzoate + Pyrophosphate in the cytosol. Hydroxybenzoate octaprenyltransferase, encoded by RSc2686.
- 3-Octaprenyl-4-hydroxybenzoate + H+ -> 2-Octaprenylphenol + CO2 in the cytosol. 3-Octaprenyl-4-hydroxybenzoate >=< 2-Octaprenylphenol + CO2, encoded by (RSc2905) or (RSc0708).
- 2 2-Octaprenylphenol + Oxygen -> 2 2-Octaprenyl-6-hydroxyphenol in the cytosol. 2-Octaprenylphenol hydroxylase, encoded by RSc0461.
- S-Adenosyl-L-methionine + 2-Octaprenyl-6-hydroxyphenol -> H+ + S-Adenosyl-L-homocysteine + 2-Octaprenyl-6-methoxyphenol in the cytosol. 2-Octaprenyl-6-hydroxyphenol + S-Adenosyl-L-methionine >=<2-Octaprenyl-6-methoxyphenol + S-Adenosyl-L-homocysteine, encoded by RSc0898.
- S-Adenosyl-L-methionine + 3-Demethylubiquinone-9 <-> H+ + S-Adenosyl-L-homocysteine + Ubiquinone-9 in the cytosol. 3-demethylubiquinone-9 3-methyltransferase, encoded by RSc0898.
- H2O + S-Adenosyl-L-homocysteine <-> Adenosine + L-Homocysteine in the cytosol. S-Adenosyl-L-homocysteine hydrolase, encoded by RSc0093.
- L-Homocysteine + 5-Methyltetrahydropteroyltri-L-glutamate -> L-Methionine + Tetrahydropteroyltri-L-glutamate in the cytosol. 5-Methyltetrahydropteroyltri-L-glutamate:L-homocysteineS-methyltransferase, encoded by RSp0676.
- L-Methionine + H2O + ATP -> Pyrophosphate + Orthophosphate + S-Adenosyl-L-methionine in the cytosol. ATP:L-methione S-adenosyltransferase (R), encoded by RSc0134.
- Precorrin 4 + S-Adenosyl-L-methionine -> Precorrin 5 + H+ + S-Adenosyl-L-homocysteine in the cytosol. S-adenosyl-L-methionine:precorrin-4 C11 methyltransferase, encoded by RSp0620.
- Cobalt-precorrin 4 + S-Adenosyl-L-methionine <-> H+ + S-Adenosyl-L-homocysteine + Cobalt-precorrin 5 in the cytosol. cobalt-precorrin-4 methyltransferase, encoded by RSp0620.
- Precorrin 2 + S-Adenosyl-L-methionine -> 8 H+ + Precorrin 3A + S-Adenosyl-L-homocysteine in the cytosol. S-Adenosyl-L-methionine:precorrin-4 C20-methyltransferase, encoded by RSp0621.
- Uroporphyrinogen III + 2 S-Adenosyl-L-methionine -> 2 S-Adenosyl-L-homocysteine + H+ + Sirohydrochlorin in the cytosol. uroporphyrinogen methyltransferase, encoded by (no_ortholog) or (no_ortholog) or (RSc2420) or (RSc2420).
- Sirohydrochlorin + NAD+ -> Sirochlorin + NADH + H+ in the cytosol. SHCHD2, encoded by RSc2420.
- Sirochlorin + Iron -> 3 H+ + Siroheme in the cytosol. S-Adenosyl-L-methionine:uroporphyrin-III C-methyltransferase (R), encoded by RSc2420.
- 2-Demethylmenaquinone 8 + S-Adenosyl-L-methionine -> Menaquinone 8 + S-Adenosyl-L-homocysteine + H+ in the cytosol. S-adenosylmethione:2-demethylmenaquinone methyltransferase, encoded by RSc0458.
- Dethiobiotin + Sulfur + 2 S-Adenosyl-L-methionine -> 2 L-Methionine + Biotin + 2 5'-Deoxyadenosine in the cytosol. dethiobiotin:sulfur sulfurtransferase, encoded by RSc0266.
- L-Methionine + ATP + tRNA (fMet) -> AMP + Pyrophosphate + L-Methionyl-tRNA (fMet) in the cytosol. Methionyl-tRNA synthetase (fMet), encoded by RSc2381.
- L-Methionyl-tRNA (fMet) + 10-Formyltetrahydrofolate -> N-formyl-L-Methionyl-tRNA (fMet) + Tetrahydrofolate in the cytosol. 10-Formyltetrahydrofolate:L-methionyl-tRNA N-formyltransferase, encoded by RSc0072.
- Glycine + NAD+ + Tetrahydrofolate <-> NADH + CO2 + 5,10-Methylenetetrahydrofolate + NH4+ in the cytosol. glycine synthase, encoded by (RSc1271 and no_ortholog and RSc3295) or (RSc1271 and RSc3293 and no_ortholog).
- H+ + 5,10-Methylenetetrahydrofolate + NADH -> 5-Methyltetrahydrofolate + NAD+ in the cytosol. 5-Methyltetrahydrofolate:NADP+ oxidoreductase, encoded by RSc0091.
- 5-Methyltetrahydrofolate + L-Homocysteine -> Tetrahydrofolate + L-Methionine in the cytosol. 5-Methyltetrahydrofolate:L-homocysteine S-methyltransferase, encoded by RSc0294.
- 2-keto-4-methylthiobutyrate + L-Glutamate <-> 2-Oxoglutarate + L-Methionine in the cytosol. UNK3, encoded by (no_ortholog) or (RSc1010).
- NADPH + L-Glutamine + 2-Oxoglutarate + H+ -> NADP+ + 2 L-Glutamate in the cytosol. L-Glutamate:NADP+ oxidoreductase (transaminating) (R), encoded by (RSc2964) or (RSc2965).
- 2-Oxoglutarate + 4-Aminobutanoate <-> L-Glutamate + Succinate semialdehyde in the cytosol. 4-Aminobutanoate:2-oxoglutarate aminotransferase, encoded by RSc0029.
- L-Glutamate + ATP -> L-Glutamyl 5-phosphate + ADP in the cytosol. ATP:L-glutamate 5-phosphotransferase, encoded by RSc2819.
- L-Glutamate 5-semialdehyde + Orthophosphate + NADP+ <-> L-Glutamyl 5-phosphate + H+ + NADPH in the cytosol. L-Glutamate-5-semialdehyde:NADP+ 5-oxidoreductase (phosphorylationg), encoded by RSc2741.
- 2-Oxoglutarate + L-2,4-Diaminobutanoate <-> L-Aspartate 4-semialdehyde + L-Glutamate in the cytosol. L-2,4-diaminobutyrate:2-ketoglutarate 4-aminotransferase, PvdH, encoded by RSp1424.
- 2-Oxoglutarate + L-Valine <-> 3-Methyl-2-oxobutanoate + L-Glutamate in the cytosol. L-Valine:2-oxoglutarate aminotransferase, encoded by RSc0567.
- 2-Oxoglutarate + O-Phospho-4-hydroxy-L-threonine <-> 2-Oxo-3-hydroxy-4-phosphobutanoate + L-Glutamate in the cytosol. O-Phospho-4-hydroxy-L-threonine:2-oxoglutarate aminotransferase, encoded by RSc0903.
- L-Leucine + 2-Oxoglutarate <-> 4-Methyl-2-oxopentanoate + L-Glutamate in the cytosol. L-Leucine:2-oxoglutarate aminotransferase, encoded by RSc0567.
- Dihydropteroate + L-Glutamate + ATP -> ADP + Dihydrofolate + Orthophosphate in the cytosol. Tetrahydrofolate:L-glutamate gamma-ligase (ADP-forming), encoded by RSc1979.
- Dihydrofolate + NADP+ <-> Folic acid + NADPH in the cytosol. Dihydrofolate:NADP+ oxidoreductase, encoded by RSc0946.
- Tetrahydrofolate + NADP+ <-> H+ + Dihydrofolate + NADPH in the cytosol. 5,6,7,8-Tetrahydrofolate:NADP+ oxidoreductase, encoded by RSc0946.
- 2-Oxoglutarate + N2-Acetyl-L-ornithine <-> L-Glutamate + N-Acetyl-L-glutamate 5-semialdehyde in the cytosol. N2-Acetyl-L-ornithine:2-oxoglutarate aminotransferase, encoded by (no_ortholog) or (RSc2435).
- N2-Acetyl-L-ornithine + L-Glutamate <-> N-Acetyl-L-glutamate + L-Ornithine in the cytosol. N2-Acetyl-L-ornithine:L-glutamate N-acetyltransferase, encoded by RSc2833.
- L-Ornithine + H+ -> Putrescine + CO2 in the cytosol. Ornithine Decarboxylase, encoded by (RSc2365) or (no_ortholog).
- Carbamoyl phosphate + L-Ornithine <-> H+ + L-Citrulline + Orthophosphate in the cytosol. Carbamoyl-phosphate:L-ornithine carbamoyltransferase, encoded by (no_ortholog) or (RSc2554).
- L-Aspartate + L-Citrulline + ATP -> N-(L-Arginino)succinate + AMP + H+ + Pyrophosphate in the cytosol. L-Citrulline:L-aspartate ligase (AMP-forming), encoded by RSc2553.
- N-(L-Arginino)succinate <-> Fumarate + L-Arginine in the cytosol. N-(L-Argininosuccinate) arginie-lyase, encoded by RSc2363.
- L-Arginine + H+ -> Agmatine + CO2 in the cytosol. L-Arginine carboxy-lyase, encoded by (RSc2365) or (no_ortholog).
- Agmatine + H2O -> Putrescine + Urea in the cytosol. Agmatine amidinohydrolase, encoded by (RSp1578) or (no_ortholog).
- H2O + 2 H+ + Urea -> 2 NH4+ + CO2 in the cytosol. Urea amidohydrolase, encoded by (RSc2033) or (RSc2032) or (RSc2035).
- 1-(5'-Phosphoribosyl)-5-amino-4-(N-succinocarboxamide)-imidazole <-> 1-(5'-Phosphoribosyl)-5-amino-4-imidazolecarboxamide + Fumarate in the cytosol. 1-(5'-Phosphoribosyl)-5-amino-4-(N-succinocarboxamide)-imidazoleAMP-lyase, encoded by (no_ortholog) or (no_ortholog) or (RSc2720).
- (S)-Malate <-> H2O + Fumarate in the cytosol. (S)-Malate hydro-lyase, encoded by (RSp1279) or (no_ortholog) or (RSc1955).
- N6-(1,2-Dicarboxyethyl)-AMP <-> Fumarate + AMP in the cytosol. N6-(1,2-Dicarboxyethyl)AMP AMP-lyase, encoded by (no_ortholog) or (no_ortholog) or (RSc2720).
- Fumarate + (S)-Dihydroorotate -> Orotate + Succinate in the cytosol. (S)-Dihydroorotate:fumarate oxidoreductase, encoded by RSc1619. Closed in the default model.
- CoA + Succinate + ATP <-> Orthophosphate + ADP + Succinyl-CoA in the cytosol. Succinate:CoA ligase (ADP-forming), encoded by (RSc0554) or (RSc0555).
- 3-Oxoadipate + Succinyl-CoA <-> 3-Oxoadipyl-CoA + Succinate in the cytosol. Succinyl-CoA:3-oxoadipate CoA-transferase, encoded by RSc1570 and RSc1571.
- FAD + Succinate <-> FADH2 + Fumarate in the cytosol. Succinate:(acceptor) oxidoreductase, encoded by RSc1995 and RSc1996 and RSc1993 and RSc1994.
- 3-Oxoadipyl-CoA + CoA -> Acetyl-CoA + Succinyl-CoA in the cytosol. Succinyl-CoA:acetyl-CoA C-acyltransferase (R), encoded by (no_ortholog) or (no_ortholog) or (RSc2252).
- 3-Methyl-2-oxobutanoate + H2O + Acetyl-CoA -> H+ + CoA + 2-Isopropylmalate in the cytosol. 3-Carboxy-3-hydroxy-4-methylpentanoate3-methyl-2-oxobutanoate-lyase (CoA-acetylating) (R), encoded by (no_ortholog) or (RSp0322).
- 2-Isopropylmalate <-> H2O + 2-Isopropylmaleate in the cytosol. 2-Isopropylmalate hydro-lyase, encoded by (RSc1989) or (RSc1990).
- 3-Isopropylmalate <-> H2O + 2-Isopropylmaleate in the cytosol. 3-Isopropylmalate hydro-lyase, encoded by (RSc1989) or (RSc1990).
- Acetyl-CoA + D-Glucosamine 1-phosphate -> CoA + H+ + N-Acetyl-D-glucosamine 1-phosphate in the cytosol. Acetyl-CoA:D-glucosamine-1-phosphate N-acetyltransferase, encoded by RSc0177.
- N-Acetyl-D-glucosamine 1-phosphate + UTP + H+ -> UDP-N-acetyl-D-glucosamine + Pyrophosphate in the cytosol. UTP:N-acetyl-alpha-D-glucosamine-1-phosphate uridylyltransferase, encoded by RSc0177.
- UDP-N-acetyl-D-glucosamine -> UDP-N-acetyl-D-galactosamine in the cytosol. UDP-N-acetyl-D-glucosamine 4-epimerase, encoded by RSp1004.
- Undecaprenyl-diphospho-N-acetylmuramoyl-L-alanyl-D-glutamyl-meso-2,6-diaminopimeloyl-D-alanyl-D-alanine + UDP-N-acetyl-D-glucosamine -> Undecaprenyl-diphospho-N-acetylmuramoyl-(N-acetylglucosamine)-L-alanyl-D-glutamyl-meso-2,6-diaminopimeloyl-D-alanyl-D-alanine + H+ + UDP in the cytosol. Undecaprenyl-diphospho-N-acetylmuramoyl-L-alanyl-D-glutamyl-meso-2,6-diaminopimeloyl-D-alanyl-D-alanine +UDP-N-acetyl-D-glucosamine >=< Undecaprenyl-diphospho-N-acetylmuramoyl-(N-acetylglucosamine)-L-alanyl-D-glutamyl-meso-2,6-diaminopimeloyl-D-alany, encoded by RSc2844.
- Undecaprenyl-diphospho-N-acetylmuramoyl-(N-acetylglucosamine)-L-alanyl-D-glutamyl-meso-2,6-diaminopimeloyl-D-alanyl-D-alanine -> Undecaprenyl diphosphate + H+ + Peptidoglycan subunit of Escherichia coli in the cytosol. PPTGS, no gene assigned.
- Undecaprenyl diphosphate + H2O <-> Orthophosphate + Undecaprenyl phosphate + H+ in the cytosol. Undecaprenyl-diphosphate phosphohydrolase, encoded by RSc0701.
- Undecaprenyl phosphate + UDP-N-acetyl-D-glucosamine -> UMP + N-Acetyl-D-glucosaminyldiphosphoundecaprenol in the cytosol. UDP-N-acetylglucosamine:undecaprenylphosphate N-acetylglucosamine -1-phosphate transfer, encoded by RSc0689.
- UDP-N-acetyl fucosamine + Undecaprenyl phosphate -> UMP + Fuc2NAc-PP-Undecaprenyl in the cytosol. Fuc2NAc-PP-undecap synthesis, encoded by RSc0689.
- UDP-N-acetyl-D-glucosamine + Undecaprenyl-diphospho-N-acetylmuramoyl-L-alanyl-D-glutamyl-L-lysyl-D-alanyl-D-alanine -> Undecaprenyl-diphospho-N-acetylmuramoyl-(N-acetylglucosamine)-L-alanyl-D-glutamyl-L-lysyl-D-alanyl-D-alanine + UDP + H+ in the cytosol. Undecaprenyl-diphospho-N-acetylmuramoyl-L-alanyl-D-glutamyl-L-lysyl-D-alanyl-D-alanine + UDP-N-acetyl-D-glucosamine >=< Undecaprenyl-diphospho-N-acetylmuramoyl-(N-acetylglucosamine)-L-alanyl-D-glutamyl-L-lysyl-D-alanyl-D-alanine + UDP, encoded by RSc2844.
- H2O + 2 NAD+ + UDP-N-acetyl-D-glucosamine -> UDP-N-acetyl-2-amino-2-deoxy-D-glucuronate + 2 H+ + 2 NADH in the cytosol. UDP-N-acetyl-D-glucosamine:NAD+ 6-oxidoreductase, encoded by RSp1016.
- UDP-N-acetyl-D-glucosamine <-> UDP-N-acetyl-D-mannosamine in the cytosol. UDP-N-acetyl-D-glucosamine 2-epimerase, encoded by RSp0510.
- MurAc(oyl-L-Ala-D-gamma-Glu-L-Lys-D-Ala-D-Ala)-diphospho-undecaprenol + UDP-N-acetyl-D-glucosamine <-> UDP + H+ + Undecaprenyl-diphospho-N-acetylmuramoyl-(N-acetylglucosamine)-L-alanyl-gamma-D-glutamyl-L-lysyl-D-alanyl-D-alanine in the cytosol. MurAc(oyl-L-Ala-D-gamma-Glu-L-Lys-D-Ala-D-Ala)-diphospho-undecaprenol + UDP-N-acetyl-D-glucosamine >=< Undecaprenyl-diphospho-N-acetylmuramoyl-(N-acetylglucosamine)-L-alanyl-gamma-D-glutamyl-L-lysyl-D-alanyl-D-alanine + UDP, encoded by RSc2844.